A KEGG organism pathway
Organism: Escherichia coli O18:K1 PMV-1 (ExPEC) (Prokaryotes > Bacteria > Enterobacteria > Escherichia)
Projected from a reference pathway through KEGG orthologs, so not all of it need apply to this organism.

Reactions
  Phenyllactate <=> Phenylpyruvate. Phenyllactate + NAD+ <=> Phenylpyruvate + NADH + H+ (R01370, EC 1.1.1.237). Catalysed by hydroxycarboxylate dehydrogenase B: ybiC (ECOPMV1_00803).
  Phenylpyruvate <=> L-Phenylalanine. L-Phenylalanine + 2-Oxoglutarate <=> Phenylpyruvate + L-Glutamate (R00694, EC 2.6.1.1, 2.6.1.57, 2.6.1.9). Catalysed by aspartate aminotransferase: aspC_1 (ECOPMV1_00965); histidinol-phosphate aminotransferase: hisC (ECOPMV1_02176); aromatic-amino-acid transaminase: tyrB (ECOPMV1_04496).
  D-Phenylalanine => Phenylpyruvate. D-Phenylalanine + H2O + Quinone <=> Phenylpyruvate + Ammonia + Hydroquinone (R01374, EC 1.4.5.1). Catalysed by D-amino-acid dehydrogenase: soxB (ECOPMV1_01313).
  L-Phenylalanine => N-Acetyl-L-phenylalanine. Acetyl-CoA + L-Phenylalanine <=> CoA + N-Acetyl-L-phenylalanine (R00693, EC 2.3.1.53). Catalysed by L-phenylalanine/L-methionine N-acetyltransferase: ECOPMV1_03757.
  L-Phenylalanine => 2-Phenylacetamide. L-Phenylalanine + Oxygen <=> 2-Phenylacetamide + CO2 (R00698, EC 1.11.1.21). Catalysed by catalase-peroxidase: katG (ECOPMV1_04346).
  Phenyllactate <=> Phenylpyruvate. Phenyllactate + NADP+ <=> Phenylpyruvate + NADPH + H+ (R01371, EC 1.1.1.237). Catalysed by hydroxycarboxylate dehydrogenase B: ybiC.

This pathway is Phenylalanine metabolism - Escherichia coli O18:K1 PMV-1 (ExPEC).
KEGG pathway ecoi00360
Class: Metabolism > Amino acid metabolism
